Fructose and mannose metabolism in Porphyromonas gingivalis 381
Subsystem of 1403335.5 (emmamglass/PATHGENN), a genome-scale metabolic model of Porphyromonas gingivalis 381. It holds 8 reactions and 11 genes.
The model file names no subsystems; reactions are grouped by the subsystem or pathway that their identifiers have in BiGG, VMH, KEGG or MetaCyc, so a group may be only a fragment of its pathway.
The model names genes by KEGG entries, such as pcay:FRD00_24375. These are probably homologs, not this organism's own genes.

reaction | equation | compartment | EC | gene rule | PMID
rxn08113_c: D-Allose-6-Phosphate Aldose-Ketose-Isomerase | D-Allose 6-phosphate ⇌ Allulose 6-phosphate | cytosol | 5.3.1.- | pcay:FRD00_24375 or pgi:PG_1747 | -
rxn38459_c: D-Fructose 1-phosphate D-glyceraldehyde-3-phosphate-lyase | D-fructose-1-phosphate ⇌ D-Glyceraldehyde + Glycerone-phosphate | cytosol | 4.1.2.13 | pgn:PGN_1695 | -
rxn33633_c: Mannose-1-Phosphate Guanylyltransferase | D-Mannose1-phosphate + GTP → PPi + GDP-mannose | cytosol | 2.7.7.13 | pgn:PGN_2079 or ful:C4N20_04100 | -
rxn38114_c: GDP-D-mannose 4,6-dehydratase | GDP-mannose → GDP-4-dehydro-D-rhamnose + H2O | cytosol | 4.2.1.47 | hty:BN2458_PEG0800 or pgn:PGN_1078 | -
rxn32399_c: GDP-L-fucose synthase | NADPH + H+ + GDP-4-dehydro-D-rhamnose ⇌ GDP-L-fucose + NADP | cytosol | 1.1.1.271 | pgn:PGN_1079 | -
rxn32754_c: D-Mannose 6-phosphate 1,6-phosphomutase | D-Mannose1-phosphate ⇌ D-mannose-6-phosphate | cytosol | 5.4.2.8 | pgn:PGN_1189 | -
rxn32684_c: D-mannose-6-phosphate aldose-ketose-isomerase | D-mannose-6-phosphate ⇌ 6-O-phosphonato-beta-D-fructofuranose | cytosol | 5.3.1.8 | pgn:PGN_1501 | -
rxn15298_c: Diphosphate:Beta-D-Fructose-6-Phosphate 1-Phosphotransferase | PPi + 6-O-phosphonato-beta-D-fructofuranose ⇌ Phosphate + H+ + 1,6-di-O-phosphonato-beta-D-fructofuranose | cytosol | 2.7.1.90 | pgn:PGN_0275 | -

Genes: pcay:FRD00_24375, pgi:PG_1747, hty:BN2458_PEG0800, pgn:PGN_1078, pgn:PGN_1079, pgn:PGN_1695, pgn:PGN_2079, ful:C4N20_04100, pgn:PGN_0275, pgn:PGN_1501, pgn:PGN_1189